AGORA2 Bacillus thuringiensis serovar tochigiensis BGSC 4Y1: Tetrahydrobiopterin metabolism
Organism: Bacillus thuringiensis serovar tochigiensis BGSC 4Y1
4 reactions and 4 genes.

reaction | equation | compartment | EC | gene rule | PMID
GTP Cyclohydrolase I | GTP + H2O => 7,8-dihydroneopterin 3-triphosphate(4-) + Formate + H+ | cytosol | 3.5.4.16 | BTHUR0001_RS07240 | -
Tetrahydrobiopterin-4A-Carbinolamine Dehydratase | 4a-hydroxytetrahydrobiopterin => 6,7-dihydrobiopterin + H2O | cytosol | - | BTHUR0001_RS21615 | -
6, 7-Dihydropteridine Reductase | 6,7-dihydrobiopterin + H+ + NADH => NAD+ + 5,6,7,8-tetrahydrobiopterin | cytosol | 1.5.1.34 | BTHUR0001_RS16060 or BTHUR0001_RS14250 | -
NADPH:6, 7-Dihydropteridine Oxidoreductase Ec:1.5.1.34 | 6,7-dihydrobiopterin + H+ + NADPH => NADP+ + 5,6,7,8-tetrahydrobiopterin | cytosol | - | BTHUR0001_RS16060 or BTHUR0001_RS14250 | -

Genes: BTHUR0001_RS16060, BTHUR0001_RS14250, BTHUR0001_RS07240, BTHUR0001_RS21615